Metabolic pathways - Erythrobacter mangrovi (part 1 of 7)
KEGG pathway emv01100
Organism: Erythrobacter mangrovi (Prokaryotes > Bacteria > Alphaproteobacteria > Erythrobacter)
Derived from the reference map by orthology, which does not show that the pathway is active here.
Only part of this genome's gene assignments is listed here.
Class: Pathway map

Fatty acid biosynthesis, elongation (module M00083, complete in this genome)
Step 1: Acetyl-[acyl-carrier protein] + Malonyl-[acyl-carrier protein] <=> Acetoacetyl-[acp]. Acetyl-[acyl-carrier protein] + Malonyl-[acyl-carrier protein] <=> Acetoacetyl-[acp] + CO2 + Acyl-carrier protein (R04355, EC 2.3.1.179). Catalysed by 3-oxoacyl-[acyl-carrier-protein] synthase II: fabF (HQR01_07575).
Step 2: Acetoacetyl-[acp] <=> (3R)-3-Hydroxybutanoyl-[acyl-carrier protein]. (3R)-3-Hydroxybutanoyl-[acyl-carrier protein] + NADP+ <=> Acetoacetyl-[acp] + NADPH + H+ (R04533, EC 1.1.1.100). Catalysed by 3-oxoacyl-[acyl-carrier protein] reductase: HQR01_10435, fabG (HQR01_10655), HQR01_10705, HQR01_14540.
Step 3: (3R)-3-Hydroxybutanoyl-[acyl-carrier protein] <=> But-2-enoyl-[acyl-carrier protein]. (3R)-3-Hydroxybutanoyl-[acyl-carrier protein] <=> But-2-enoyl-[acyl-carrier protein] + H2O (R04428, EC 4.2.1.59). Catalysed by 3-hydroxyacyl-[acyl-carrier-protein] dehydratase: fabZ (HQR01_07410).
Step 4: But-2-enoyl-[acyl-carrier protein] <=> Butyryl-[acp]. Butyryl-[acp] + NAD+ <=> But-2-enoyl-[acyl-carrier protein] + NADH + H+ (R04429, EC 1.3.1.9). Catalysed by enoyl-[acyl-carrier protein] reductase I: fabI (HQR01_05935); enoyl-[acyl-carrier protein] reductase II: HQR01_13300. Alternatively: Butyryl-[acp] + NADP+ <=> But-2-enoyl-[acyl-carrier protein] + NADPH + H+ (R04430, EC 1.3.1.10). Catalysed by enoyl-[acyl-carrier protein] reductase I: fabI.
Step 5: Butyryl-[acp] + Malonyl-[acyl-carrier protein] <=> 3-Oxohexanoyl-[acp]. Butyryl-[acp] + Malonyl-[acyl-carrier protein] <=> 3-Oxohexanoyl-[acp] + CO2 + Acyl-carrier protein (R04952, EC 2.3.1.179). Catalysed by 3-oxoacyl-[acyl-carrier-protein] synthase II: fabF.
Step 6: 3-Oxohexanoyl-[acp] <=> (3R)-3-Hydroxyhexanoyl-[acyl-carrier protein]. (3R)-3-Hydroxyhexanoyl-[acyl-carrier protein] + NADP+ <=> 3-Oxohexanoyl-[acp] + NADPH + H+ (R04953, EC 1.1.1.100). Catalysed by 3-oxoacyl-[acyl-carrier protein] reductase: HQR01_10435, fabG, HQR01_10705, HQR01_14540.
Step 7: (3R)-3-Hydroxyhexanoyl-[acyl-carrier protein] <=> trans-Hex-2-enoyl-[acp]. (3R)-3-Hydroxyhexanoyl-[acyl-carrier protein] <=> trans-Hex-2-enoyl-[acp] + H2O (R04954, EC 4.2.1.59). Catalysed by 3-hydroxyacyl-[acyl-carrier-protein] dehydratase: fabZ.
Step 8: trans-Hex-2-enoyl-[acp] <=> Hexanoyl-[acp]. Hexanoyl-[acp] + NAD+ <=> trans-Hex-2-enoyl-[acp] + NADH + H+ (R04955, EC 1.3.1.9). Catalysed by enoyl-[acyl-carrier protein] reductase I: fabI; enoyl-[acyl-carrier protein] reductase II: HQR01_13300. Alternatively: Hexanoyl-[acp] + NADP+ <=> trans-Hex-2-enoyl-[acp] + NADPH + H+ (R04956, EC 1.3.1.10). Catalysed by enoyl-[acyl-carrier protein] reductase I: fabI.
Step 9: Hexanoyl-[acp] + Malonyl-[acyl-carrier protein] <=> 3-Oxooctanoyl-[acp]. Hexanoyl-[acp] + Malonyl-[acyl-carrier protein] <=> 3-Oxooctanoyl-[acp] + CO2 + Acyl-carrier protein (R04957, EC 2.3.1.179). Catalysed by 3-oxoacyl-[acyl-carrier-protein] synthase II: fabF.
Step 10: 3-Oxooctanoyl-[acp] <=> (3R)-3-Hydroxyoctanoyl-[acyl-carrier protein]. (3R)-3-Hydroxyoctanoyl-[acyl-carrier protein] + NADP+ <=> 3-Oxooctanoyl-[acp] + NADPH + H+ (R04536, EC 1.1.1.100). Catalysed by 3-oxoacyl-[acyl-carrier protein] reductase: HQR01_10435, fabG, HQR01_10705, HQR01_14540.
Step 11: (3R)-3-Hydroxyoctanoyl-[acyl-carrier protein] <=> trans-Oct-2-enoyl-[acp]. (3R)-3-Hydroxyoctanoyl-[acyl-carrier protein] <=> trans-Oct-2-enoyl-[acp] + H2O (R04537, EC 4.2.1.59). Catalysed by 3-hydroxyacyl-[acyl-carrier-protein] dehydratase: fabZ.
Step 12: trans-Oct-2-enoyl-[acp] <=> Octanoyl-[acp]. Octanoyl-[acp] + NAD+ <=> trans-Oct-2-enoyl-[acp] + NADH + H+ (R04958, EC 1.3.1.9). Catalysed by enoyl-[acyl-carrier protein] reductase I: fabI; enoyl-[acyl-carrier protein] reductase II: HQR01_13300. Alternatively: Octanoyl-[acp] + NADP+ <=> trans-Oct-2-enoyl-[acp] + NADPH + H+ (R04959, EC 1.3.1.10). Catalysed by enoyl-[acyl-carrier protein] reductase I: fabI.
Step 13: Octanoyl-[acp] + Malonyl-[acyl-carrier protein] <=> 3-Oxodecanoyl-[acp]. Octanoyl-[acp] + Malonyl-[acyl-carrier protein] <=> 3-Oxodecanoyl-[acp] + CO2 + Acyl-carrier protein (R04960, EC 2.3.1.179). Catalysed by 3-oxoacyl-[acyl-carrier-protein] synthase II: fabF.
Step 14: 3-Oxodecanoyl-[acp] <=> (3R)-3-Hydroxydecanoyl-[acyl-carrier protein]. (3R)-3-Hydroxydecanoyl-[acyl-carrier protein] + NADP+ <=> 3-Oxodecanoyl-[acp] + NADPH (R04534, EC 1.1.1.100). Catalysed by 3-oxoacyl-[acyl-carrier protein] reductase: HQR01_10435, fabG, HQR01_10705, HQR01_14540.
Step 15: (3R)-3-Hydroxydecanoyl-[acyl-carrier protein] <=> trans-Dec-2-enoyl-[acp]. (3R)-3-Hydroxydecanoyl-[acyl-carrier protein] <=> trans-Dec-2-enoyl-[acp] + H2O (R04535, EC 4.2.1.59). Catalysed by 3-hydroxyacyl-[acyl-carrier-protein] dehydratase: fabZ.
Step 16: trans-Dec-2-enoyl-[acp] <=> Decanoyl-[acp]. Decanoyl-[acp] + NAD+ <=> trans-Dec-2-enoyl-[acp] + NADH + H+ (R04961, EC 1.3.1.9). Catalysed by enoyl-[acyl-carrier protein] reductase I: fabI; enoyl-[acyl-carrier protein] reductase II: HQR01_13300. Alternatively: Decanoyl-[acp] + NADP+ <=> trans-Dec-2-enoyl-[acp] + NADPH + H+ (R04962, EC 1.3.1.10). Catalysed by enoyl-[acyl-carrier protein] reductase I: fabI.
Step 17: Decanoyl-[acp] + Malonyl-[acyl-carrier protein] <=> 3-Oxododecanoyl-[acp]. Decanoyl-[acp] + Malonyl-[acyl-carrier protein] <=> 3-Oxododecanoyl-[acp] + CO2 + Acyl-carrier protein (R04963, EC 2.3.1.179). Catalysed by 3-oxoacyl-[acyl-carrier-protein] synthase II: fabF.
Step 18: 3-Oxododecanoyl-[acp] <=> (3R)-3-Hydroxydodecanoyl-[acyl-carrier protein]. (3R)-3-Hydroxydodecanoyl-[acyl-carrier protein] + NADP+ <=> 3-Oxododecanoyl-[acp] + NADPH + H+ (R04964, EC 1.1.1.100). Catalysed by 3-oxoacyl-[acyl-carrier protein] reductase: HQR01_10435, fabG, HQR01_10705, HQR01_14540.
Step 19: (3R)-3-Hydroxydodecanoyl-[acyl-carrier protein] <=> trans-Dodec-2-enoyl-[acp]. (3R)-3-Hydroxydodecanoyl-[acyl-carrier protein] <=> trans-Dodec-2-enoyl-[acp] + H2O (R04965, EC 4.2.1.59). Catalysed by 3-hydroxyacyl-[acyl-carrier-protein] dehydratase: fabZ.
Step 20: trans-Dodec-2-enoyl-[acp] <=> Dodecanoyl-[acyl-carrier protein]. Dodecanoyl-[acyl-carrier protein] + NAD+ <=> trans-Dodec-2-enoyl-[acp] + NADH + H+ (R04724, EC 1.3.1.9). Catalysed by enoyl-[acyl-carrier protein] reductase I: fabI; enoyl-[acyl-carrier protein] reductase II: HQR01_13300. Alternatively: Dodecanoyl-[acyl-carrier protein] + NADP+ <=> trans-Dodec-2-enoyl-[acp] + NADPH + H+ (R04725, EC 1.3.1.10). Catalysed by enoyl-[acyl-carrier protein] reductase I: fabI.
Step 21: Dodecanoyl-[acyl-carrier protein] + Malonyl-[acyl-carrier protein] <=> 3-Oxotetradecanoyl-[acp]. Dodecanoyl-[acyl-carrier protein] + Malonyl-[acyl-carrier protein] <=> 3-Oxotetradecanoyl-[acp] + CO2 + Acyl-carrier protein (R04726, EC 2.3.1.179). Catalysed by 3-oxoacyl-[acyl-carrier-protein] synthase II: fabF.
Step 22: 3-Oxotetradecanoyl-[acp] <=> (3R)-3-Hydroxytetradecanoyl-[acyl-carrier protein]. (3R)-3-Hydroxytetradecanoyl-[acyl-carrier protein] + NADP+ <=> 3-Oxotetradecanoyl-[acp] + NADPH + H+ (R04566, EC 1.1.1.100). Catalysed by 3-oxoacyl-[acyl-carrier protein] reductase: HQR01_10435, fabG, HQR01_10705, HQR01_14540.
Step 23: (3R)-3-Hydroxytetradecanoyl-[acyl-carrier protein] <=> trans-Tetradec-2-enoyl-[acp]. (3R)-3-Hydroxytetradecanoyl-[acyl-carrier protein] <=> trans-Tetradec-2-enoyl-[acp] + H2O (R04568, EC 4.2.1.59). Catalysed by 3-hydroxyacyl-[acyl-carrier-protein] dehydratase: fabZ.
Step 24: trans-Tetradec-2-enoyl-[acp] <=> Tetradecanoyl-[acp]. Tetradecanoyl-[acp] + NAD+ <=> trans-Tetradec-2-enoyl-[acp] + NADH + H+ (R04966, EC 1.3.1.9). Catalysed by enoyl-[acyl-carrier protein] reductase I: fabI; enoyl-[acyl-carrier protein] reductase II: HQR01_13300. Alternatively: Tetradecanoyl-[acp] + NADP+ <=> trans-Tetradec-2-enoyl-[acp] + NADPH + H+ (R04967, EC 1.3.1.10). Catalysed by enoyl-[acyl-carrier protein] reductase I: fabI.
Step 25: Tetradecanoyl-[acp] + Malonyl-[acyl-carrier protein] <=> 3-Oxohexadecanoyl-[acp]. Tetradecanoyl-[acp] + Malonyl-[acyl-carrier protein] <=> 3-Oxohexadecanoyl-[acp] + CO2 + Acyl-carrier protein (R04968, EC 2.3.1.179). Catalysed by 3-oxoacyl-[acyl-carrier-protein] synthase II: fabF.
Step 26: 3-Oxohexadecanoyl-[acp] <=> (3R)-3-Hydroxypalmitoyl-[acyl-carrier protein]. (3R)-3-Hydroxypalmitoyl-[acyl-carrier protein] + NADP+ <=> 3-Oxohexadecanoyl-[acp] + NADPH + H+ (R04543, EC 1.1.1.100). Catalysed by 3-oxoacyl-[acyl-carrier protein] reductase: HQR01_10435, fabG, HQR01_10705, HQR01_14540.
Step 27: (3R)-3-Hydroxypalmitoyl-[acyl-carrier protein] <=> trans-Hexadec-2-enoyl-[acp]. (3R)-3-Hydroxypalmitoyl-[acyl-carrier protein] <=> trans-Hexadec-2-enoyl-[acp] + H2O (R04544, EC 4.2.1.59). Catalysed by 3-hydroxyacyl-[acyl-carrier-protein] dehydratase: fabZ.
Step 28: trans-Hexadec-2-enoyl-[acp] <=> Hexadecanoyl-[acp]. Hexadecanoyl-[acp] + NAD+ <=> trans-Hexadec-2-enoyl-[acp] + NADH + H+ (R04969, EC 1.3.1.9). Catalysed by enoyl-[acyl-carrier protein] reductase I: fabI; enoyl-[acyl-carrier protein] reductase II: HQR01_13300. Alternatively: Hexadecanoyl-[acp] + NADP+ <=> trans-Hexadec-2-enoyl-[acp] + NADPH + H+ (R04970, EC 1.3.1.10). Catalysed by enoyl-[acyl-carrier protein] reductase I: fabI.

beta-Oxidation (module M00087, complete in this genome)
Step 1: Palmitoyl-CoA <=> trans-Hexadec-2-enoyl-CoA. Palmitoyl-CoA + FAD <=> trans-Hexadec-2-enoyl-CoA + FADH2 (R01279, EC 1.3.8.7). Catalysed by acyl-CoA dehydrogenase: HQR01_01760, HQR01_03430, HQR01_06820, HQR01_13005, HQR01_14230, HQR01_14335, HQR01_14535.
Step 2: trans-Hexadec-2-enoyl-CoA <=> (S)-3-Hydroxyhexadecanoyl-CoA. (S)-3-Hydroxyhexadecanoyl-CoA <=> trans-Hexadec-2-enoyl-CoA + H2O (R04738, EC 4.2.1.17). Catalysed by enoyl-CoA hydratase: HQR01_12600.
Step 3: (S)-3-Hydroxyhexadecanoyl-CoA <=> 3-Oxopalmitoyl-CoA. (S)-3-Hydroxyhexadecanoyl-CoA + NAD+ <=> 3-Oxopalmitoyl-CoA + NADH + H+ (R04737, EC 1.1.1.35). Catalysed by 3-hydroxyacyl-CoA dehydrogenase: HQR01_14445.
Step 4: 3-Oxopalmitoyl-CoA <=> Tetradecanoyl-CoA + Acetyl-CoA. Reaction R03991.
Step 5: Tetradecanoyl-CoA <=> trans-Tetradec-2-enoyl-CoA. Tetradecanoyl-CoA + FAD <=> trans-Tetradec-2-enoyl-CoA + FADH2 (R03990, EC 1.3.8.7). Catalysed by acyl-CoA dehydrogenase: HQR01_01760, HQR01_03430, HQR01_06820, HQR01_13005, HQR01_14230, HQR01_14335, HQR01_14535.
Step 6: trans-Tetradec-2-enoyl-CoA <=> (S)-3-Hydroxytetradecanoyl-CoA. (S)-3-Hydroxytetradecanoyl-CoA <=> trans-Tetradec-2-enoyl-CoA + H2O (R04740, EC 4.2.1.17). Catalysed by enoyl-CoA hydratase: HQR01_12600.
Step 7: (S)-3-Hydroxytetradecanoyl-CoA <=> 3-Oxotetradecanoyl-CoA. (S)-3-Hydroxytetradecanoyl-CoA + NAD+ <=> 3-Oxotetradecanoyl-CoA + NADH (R04739, EC 1.1.1.35). Catalysed by 3-hydroxyacyl-CoA dehydrogenase: HQR01_14445.
Step 8: 3-Oxotetradecanoyl-CoA <=> Lauroyl-CoA + Acetyl-CoA. Reaction R03858.
Step 9: Lauroyl-CoA <=> 2-trans-Dodecenoyl-CoA. Lauroyl-CoA + FAD <=> 2-trans-Dodecenoyl-CoA + FADH2 (R03857, EC 1.3.8.7). Catalysed by acyl-CoA dehydrogenase: HQR01_01760, HQR01_03430, HQR01_06820, HQR01_13005, HQR01_14230, HQR01_14335, HQR01_14535.
Step 10: 2-trans-Dodecenoyl-CoA <=> (S)-3-Hydroxydodecanoyl-CoA. (S)-3-Hydroxydodecanoyl-CoA <=> 2-trans-Dodecenoyl-CoA + H2O (R04170, EC 4.2.1.17). Catalysed by enoyl-CoA hydratase: HQR01_12600.
Step 11: (S)-3-Hydroxydodecanoyl-CoA <=> 3-Oxododecanoyl-CoA. (S)-3-Hydroxydodecanoyl-CoA + NAD+ <=> 3-Oxododecanoyl-CoA + NADH + H+ (R04741, EC 1.1.1.35). Catalysed by 3-hydroxyacyl-CoA dehydrogenase: HQR01_14445.
Step 12: 3-Oxododecanoyl-CoA <=> Decanoyl-CoA + Acetyl-CoA. Reaction R04742.
Step 13: Decanoyl-CoA <=> trans-Dec-2-enoyl-CoA. Decanoyl-CoA + FAD <=> trans-Dec-2-enoyl-CoA + FADH2 (R04754, EC 1.3.8.7). Catalysed by acyl-CoA dehydrogenase: HQR01_01760, HQR01_03430, HQR01_06820, HQR01_13005, HQR01_14230, HQR01_14335, HQR01_14535.
Step 14: trans-Dec-2-enoyl-CoA <=> (S)-Hydroxydecanoyl-CoA. (S)-Hydroxydecanoyl-CoA <=> trans-Dec-2-enoyl-CoA + H2O (R04744, EC 4.2.1.17). Catalysed by enoyl-CoA hydratase: HQR01_12600.
Step 15: (S)-Hydroxydecanoyl-CoA <=> 3-Oxodecanoyl-CoA. (S)-Hydroxydecanoyl-CoA + NAD+ <=> 3-Oxodecanoyl-CoA + NADH + H+ (R04743, EC 1.1.1.35). Catalysed by 3-hydroxyacyl-CoA dehydrogenase: HQR01_14445.
Step 16: 3-Oxodecanoyl-CoA <=> Octanoyl-CoA + Acetyl-CoA. Reaction R03778.
Step 17: Octanoyl-CoA <=> trans-Oct-2-enoyl-CoA. Octanoyl-CoA + FAD <=> trans-Oct-2-enoyl-CoA + FADH2 (R03777, EC 1.3.8.7). Catalysed by acyl-CoA dehydrogenase: HQR01_01760, HQR01_03430, HQR01_06820, HQR01_13005, HQR01_14230, HQR01_14335, HQR01_14535.
Step 18: trans-Oct-2-enoyl-CoA <=> (S)-3-Hydroxyoctanoyl-CoA. (S)-3-Hydroxyoctanoyl-CoA <=> trans-Oct-2-enoyl-CoA + H2O (R04746, EC 4.2.1.17). Catalysed by enoyl-CoA hydratase: HQR01_12600.
Step 19: (S)-3-Hydroxyoctanoyl-CoA <=> 3-Oxooctanoyl-CoA. (S)-3-Hydroxyoctanoyl-CoA + NAD+ <=> 3-Oxooctanoyl-CoA + NADH + H+ (R04745, EC 1.1.1.35). Catalysed by 3-hydroxyacyl-CoA dehydrogenase: HQR01_14445.
Step 20: 3-Oxooctanoyl-CoA <=> Hexanoyl-CoA + Acetyl-CoA. Reaction R04747.
Step 21: Hexanoyl-CoA <=> trans-Hex-2-enoyl-CoA. Hexanoyl-CoA + FAD <=> trans-Hex-2-enoyl-CoA + FADH2 (R04751, EC 1.3.8.7). Catalysed by acyl-CoA dehydrogenase: HQR01_01760, HQR01_03430, HQR01_06820, HQR01_13005, HQR01_14230, HQR01_14335, HQR01_14535.
Step 22: trans-Hex-2-enoyl-CoA <=> (S)-Hydroxyhexanoyl-CoA. (S)-Hydroxyhexanoyl-CoA <=> trans-Hex-2-enoyl-CoA + H2O (R04749, EC 4.2.1.17). Catalysed by enoyl-CoA hydratase: HQR01_12600.
Step 23: (S)-Hydroxyhexanoyl-CoA <=> 3-Oxohexanoyl-CoA. (S)-Hydroxyhexanoyl-CoA + NAD+ <=> 3-Oxohexanoyl-CoA + NADH + H+ (R04748, EC 1.1.1.35). Catalysed by 3-hydroxyacyl-CoA dehydrogenase: HQR01_14445.
Step 24: 3-Oxohexanoyl-CoA <=> Butanoyl-CoA + Acetyl-CoA. Acetyl-CoA + Butanoyl-CoA <=> CoA + 3-Oxohexanoyl-CoA (R01177, EC 2.3.1.9). Catalysed by acetyl-CoA C-acetyltransferase: HQR01_01715, HQR01_04840, HQR01_04895, HQR01_10030, HQR01_12980, HQR01_13730, HQR01_14325.
Step 25: Butanoyl-CoA <=> Crotonoyl-CoA. Butanoyl-CoA + FAD <=> FADH2 + Crotonoyl-CoA (R01175, EC 1.3.8.7). Catalysed by acyl-CoA dehydrogenase: HQR01_01760, HQR01_03430, HQR01_06820, HQR01_13005, HQR01_14230, HQR01_14335, HQR01_14535.
Step 26: Crotonoyl-CoA <=> (S)-3-Hydroxybutanoyl-CoA. (S)-3-Hydroxybutanoyl-CoA <=> Crotonoyl-CoA + H2O (R03026, EC 4.2.1.150, 4.2.1.17). Catalysed by enoyl-CoA hydratase: HQR01_12600; short-chain-enoyl-CoA hydratase: HQR01_08945.
Step 27: (S)-3-Hydroxybutanoyl-CoA <=> Acetoacetyl-CoA. (S)-3-Hydroxybutanoyl-CoA + NAD+ <=> Acetoacetyl-CoA + NADH + H+ (R01975, EC 1.1.1.35). Catalysed by 3-hydroxyacyl-CoA dehydrogenase: HQR01_14445.
Step 28: Acetoacetyl-CoA <=> Acetyl-CoA. 2 Acetyl-CoA <=> CoA + Acetoacetyl-CoA (R00238, EC 2.3.1.9). Catalysed by acetyl-CoA C-acetyltransferase: HQR01_01715, HQR01_04840, HQR01_04895, HQR01_10030, HQR01_12980, HQR01_13730, HQR01_14325.

Citrate cycle (TCA cycle, Krebs cycle) (module M00009, complete in this genome)
Step 1: Acetyl-CoA + Oxaloacetate <=> Citrate. Citrate + CoA <=> Acetyl-CoA + H2O + Oxaloacetate (R00351, EC 2.3.3.1). Catalysed by citrate synthase: HQR01_04655, HQR01_04660, HQR01_09885.
Step 2: Citrate <=> Isocitrate. Citrate <=> cis-Aconitate + H2O (R01325, EC 4.2.1.3). Catalysed by aconitate hydratase A / 2-methylisocitrate dehydratase: acnA (HQR01_03795). Then: Isocitrate <=> cis-Aconitate + H2O (R01900, EC 4.2.1.3). Catalysed by aconitate hydratase A / 2-methylisocitrate dehydratase: acnA. Alternatively: Citrate <=> Isocitrate (R01324, EC 4.2.1.3). Catalysed by aconitate hydratase A / 2-methylisocitrate dehydratase: acnA.
Step 3: Isocitrate <=> 2-Oxoglutarate. Isocitrate + NADP+ <=> Oxalosuccinate + NADPH + H+ (R01899, EC 1.1.1.42). Catalysed by isocitrate dehydrogenase: HQR01_11050. Then: Oxalosuccinate <=> 2-Oxoglutarate + CO2 (R00268, EC 1.1.1.42). Catalysed by isocitrate dehydrogenase: HQR01_11050. Alternatively: Isocitrate + NADP+ <=> 2-Oxoglutarate + CO2 + NADPH + H+ (R00267, EC 1.1.1.42). Catalysed by isocitrate dehydrogenase: HQR01_11050.
Step 4: 2-Oxoglutarate + Enzyme N6-(lipoyl)lysine => [Dihydrolipoyllysine-residue succinyltransferase] S-succinyldihydrolipoyllysine. 2-Oxoglutarate + Thiamin diphosphate <=> 3-Carboxy-1-hydroxypropyl-ThPP + CO2 (R00621, EC 1.2.4.2). Catalysed by 2-oxoglutarate dehydrogenase E1 component: HQR01_11350. Then: 3-Carboxy-1-hydroxypropyl-ThPP + Enzyme N6-(lipoyl)lysine <=> [Dihydrolipoyllysine-residue succinyltransferase] S-succinyldihydrolipoyllysine + Thiamin diphosphate (R03316, EC 1.2.4.2). Catalysed by 2-oxoglutarate dehydrogenase E1 component: HQR01_11350. Alternatively: 2-Oxoglutarate + Enzyme N6-(lipoyl)lysine <=> [Dihydrolipoyllysine-residue succinyltransferase] S-succinyldihydrolipoyllysine + CO2 (R01700, EC 1.2.4.2). Catalysed by 2-oxoglutarate dehydrogenase E1 component: HQR01_11350.
Step 5: [Dihydrolipoyllysine-residue succinyltransferase] S-succinyldihydrolipoyllysine => Succinyl-CoA + Enzyme N6-(dihydrolipoyl)lysine. Succinyl-CoA + Enzyme N6-(dihydrolipoyl)lysine <=> CoA + [Dihydrolipoyllysine-residue succinyltransferase] S-succinyldihydrolipoyllysine (R02570, EC 2.3.1.61). Catalysed by 2-oxoglutarate dehydrogenase E2 component (dihydrolipoamide succinyltransferase): odhB (HQR01_11355).
Step 6: Enzyme N6-(dihydrolipoyl)lysine <=> Enzyme N6-(lipoyl)lysine. Enzyme N6-(dihydrolipoyl)lysine + NAD+ <=> Enzyme N6-(lipoyl)lysine + NADH + H+ (R07618, EC 1.8.1.4). Catalysed by dihydrolipoyl dehydrogenase: lpdA (HQR01_09545), lpdA (HQR01_11360).
Alternative to steps 4-5: 2-Oxoglutarate <=> Succinyl-CoA. 2 Reduced ferredoxin + Succinyl-CoA + CO2 + 2 H+ <=> 2 Oxidized ferredoxin + 2-Oxoglutarate + CoA (R01197, EC 1.2.7.11, 1.2.7.3). Catalysed by 2-oxoglutarate/2-oxoacid ferredoxin oxidoreductase subunit alpha: HQR01_10315; 2-oxoglutarate/2-oxoacid ferredoxin oxidoreductase subunit beta: HQR01_10310.
Step 7: Succinyl-CoA <=> Succinate. ATP + Succinate + CoA <=> ADP + Orthophosphate + Succinyl-CoA (R00405, EC 6.2.1.5). Catalysed by succinyl-CoA synthetase alpha subunit: sucD (HQR01_11345); succinyl-CoA synthetase beta subunit: sucC (HQR01_06045).
Step 8: Succinate <=> Fumarate. Quinone + Succinate <=> Hydroquinone + Fumarate (R02164, EC 1.3.5.1). Catalysed by succinate dehydrogenase flavoprotein subunit: HQR01_10420; succinate dehydrogenase iron-sulfur subunit: HQR01_10105; succinate dehydrogenase cytochrome b subunit: sdhC (HQR01_10430); succinate dehydrogenase membrane anchor subunit: sdhD (HQR01_10425).
Step 9: Fumarate <=> (S)-Malate. (S)-Malate <=> Fumarate + H2O (R01082, EC 4.2.1.2). Catalysed by fumarate hydratase, class I: HQR01_05595; fumarate hydratase, class II: fumC (HQR01_13610).
Step 10: (S)-Malate <=> Oxaloacetate. (S)-Malate + NAD+ <=> Oxaloacetate + NADH + H+ (R00342, EC 1.1.1.37). Catalysed by malate dehydrogenase: mdh (HQR01_11340).

Tetrahydrofolate biosynthesis, GTP => THF (module M00126, complete in this genome)
Step 1: GTP <=> Formamidopyrimidine nucleoside triphosphate. GTP + H2O <=> Formamidopyrimidine nucleoside triphosphate (R00428, EC 3.5.4.16). Catalysed by GTP cyclohydrolase IA: folE (HQR01_08405).
Step 2: Formamidopyrimidine nucleoside triphosphate <=> 2,5-Diaminopyrimidine nucleoside triphosphate. Formamidopyrimidine nucleoside triphosphate + H2O <=> 2,5-Diaminopyrimidine nucleoside triphosphate + Formate (R05046, EC 3.5.4.16). Catalysed by GTP cyclohydrolase IA: folE.
Step 3: 2,5-Diaminopyrimidine nucleoside triphosphate <=> 2,5-Diamino-6-(5'-triphosphoryl-3',4'-trihydroxy-2'-oxopentyl)-amino-4-oxopyrimidine (R05048, EC 3.5.4.16). Catalysed by GTP cyclohydrolase IA: folE.
Step 4: 2,5-Diamino-6-(5'-triphosphoryl-3',4'-trihydroxy-2'-oxopentyl)-amino-4-oxopyrimidine <=> 7,8-Dihydroneopterin 3'-triphosphate. 7,8-Dihydroneopterin 3'-triphosphate + H2O <=> 2,5-Diamino-6-(5'-triphosphoryl-3',4'-trihydroxy-2'-oxopentyl)-amino-4-oxopyrimidine (R04639, EC 3.5.4.16). Catalysed by GTP cyclohydrolase IA: folE.
Step 5: 7,8-Dihydroneopterin 3'-triphosphate <=> Dihydroneopterin phosphate. Reaction R04638.
Step 6: Dihydroneopterin phosphate <=> 7,8-Dihydroneopterin. Reaction R04621.
Alternative to steps 5-6: 7,8-Dihydroneopterin 3'-triphosphate <=> 7,8-Dihydroneopterin. 7,8-Dihydroneopterin 3'-triphosphate + 3 H2O <=> 7,8-Dihydroneopterin + 3 Orthophosphate (R04620, EC 3.1.3.1). Catalysed by alkaline phosphatase: HQR01_04775; alkaline phosphatase D: HQR01_05110.
Step 7: 7,8-Dihydroneopterin <=> 6-(Hydroxymethyl)-7,8-dihydropterin. 7,8-Dihydroneopterin <=> Glycolaldehyde + 6-(Hydroxymethyl)-7,8-dihydropterin (R03504, EC 4.1.2.25). Catalysed by 7,8-dihydroneopterin aldolase/epimerase/oxygenase: HQR01_00255.
Step 8: 6-(Hydroxymethyl)-7,8-dihydropterin <=> 6-Hydroxymethyl-7,8-dihydropterin diphosphate. ATP + 6-(Hydroxymethyl)-7,8-dihydropterin <=> AMP + 6-Hydroxymethyl-7,8-dihydropterin diphosphate (R03503, EC 2.7.6.3). Catalysed by 2-amino-4-hydroxy-6-hydroxymethyldihydropteridine diphosphokinase: folK (HQR01_14155).
Step 9: From the product of step 7: 6-(Hydroxymethyl)-7,8-dihydropterin <=> Dihydropteroate. 6-(Hydroxymethyl)-7,8-dihydropterin + 4-Aminobenzoate <=> Dihydropteroate + H2O (R03066, EC 2.5.1.15). Catalysed by dihydropteroate synthase: folP (HQR01_00815).
Step 10: From the product of step 8: 6-Hydroxymethyl-7,8-dihydropterin diphosphate <=> Dihydropteroate. 6-Hydroxymethyl-7,8-dihydropterin diphosphate + 4-Aminobenzoate <=> Diphosphate + Dihydropteroate (R03067, EC 2.5.1.15). Catalysed by dihydropteroate synthase: folP.
Step 11: Dihydropteroate <=> Dihydrofolate. ATP + Dihydropteroate + L-Glutamate <=> ADP + Orthophosphate + Dihydrofolate (R02237, EC 6.3.2.12, 6.3.2.17). Catalysed by dihydrofolate synthase / folylpolyglutamate synthase: HQR01_10970.
Step 12: Dihydrofolate <=> Tetrahydrofolate. Tetrahydrofolate + NAD+ <=> Dihydrofolate + NADH + H+ (R00936, EC 1.5.1.3). Catalysed by dihydrofolate reductase: HQR01_06090. Alternatively: Tetrahydrofolate + NADP+ <=> Dihydrofolate + NADPH + H+ (R00939, EC 1.5.1.3). Catalysed by dihydrofolate reductase: HQR01_06090.

De novo purine biosynthesis, PRPP + glutamine => IMP (module M00048, complete in this genome)
Step 1: 5-Phospho-alpha-D-ribose 1-diphosphate + L-Glutamine <=> 5-Phosphoribosylamine. 5-Phosphoribosylamine + Diphosphate + L-Glutamate <=> L-Glutamine + 5-Phospho-alpha-D-ribose 1-diphosphate + H2O (R01072, EC 2.4.2.14). Catalysed by amidophosphoribosyltransferase: HQR01_10280.
Step 2: 5-Phosphoribosylamine <=> 5'-Phosphoribosylglycinamide. ATP + 5-Phosphoribosylamine + Glycine <=> ADP + Orthophosphate + 5'-Phosphoribosylglycinamide (R04144, EC 6.3.4.13). Catalysed by phosphoribosylamine---glycine ligase: purD (HQR01_05430).
Step 3: 5'-Phosphoribosylglycinamide <=> 5'-Phosphoribosyl-N-formylglycinamide. 10-Formyltetrahydrofolate + 5'-Phosphoribosylglycinamide <=> Tetrahydrofolate + 5'-Phosphoribosyl-N-formylglycinamide (R04325, EC 2.1.2.2). Catalysed by phosphoribosylglycinamide formyltransferase 1: purN (HQR01_02495). Alternatively: Formate + ATP + 5'-Phosphoribosylglycinamide <=> ADP + Orthophosphate + 5'-Phosphoribosyl-N-formylglycinamide (R06974, EC 6.3.1.21). Catalysed by phosphoribosylglycinamide formyltransferase 2: purT (HQR01_13295).
Step 4: 5'-Phosphoribosyl-N-formylglycinamide <=> 2-(Formamido)-N1-(5'-phosphoribosyl)acetamidine. ATP + 5'-Phosphoribosyl-N-formylglycinamide + L-Glutamine + H2O <=> ADP + Orthophosphate + 2-(Formamido)-N1-(5'-phosphoribosyl)acetamidine + L-Glutamate (R04463, EC 6.3.5.3). Catalysed by phosphoribosylformylglycinamidine synthase subunit PurS: purS (HQR01_00675); phosphoribosylformylglycinamidine synthase subunit PurQ / glutaminase: purQ (HQR01_00680); phosphoribosylformylglycinamidine synthase subunit PurL: purL (HQR01_08935).
Step 5: 2-(Formamido)-N1-(5'-phosphoribosyl)acetamidine <=> Aminoimidazole ribotide. ATP + 2-(Formamido)-N1-(5'-phosphoribosyl)acetamidine <=> ADP + Orthophosphate + Aminoimidazole ribotide (R04208, EC 6.3.3.1). Catalysed by phosphoribosylformylglycinamidine cyclo-ligase: HQR01_02490.
Step 6: Aminoimidazole ribotide <=> 5-Carboxyamino-1-(5-phospho-D-ribosyl)imidazole. ATP + Aminoimidazole ribotide + HCO3- <=> ADP + Orthophosphate + 5-Carboxyamino-1-(5-phospho-D-ribosyl)imidazole (R07404, EC 6.3.4.18). Catalysed by 5-(carboxyamino)imidazole ribonucleotide synthase: HQR01_06085.
Step 7: 5-Carboxyamino-1-(5-phospho-D-ribosyl)imidazole <=> 1-(5-Phospho-D-ribosyl)-5-amino-4-imidazolecarboxylate (R07405, EC 5.4.99.18). Catalysed by 5-(carboxyamino)imidazole ribonucleotide mutase: purE (HQR01_06080).
Step 8: 1-(5-Phospho-D-ribosyl)-5-amino-4-imidazolecarboxylate <=> 1-(5'-Phosphoribosyl)-5-amino-4-(N-succinocarboxamide)-imidazole. ATP + 1-(5-Phospho-D-ribosyl)-5-amino-4-imidazolecarboxylate + L-Aspartate <=> ADP + Orthophosphate + 1-(5'-Phosphoribosyl)-5-amino-4-(N-succinocarboxamide)-imidazole (R04591, EC 6.3.2.6). Catalysed by phosphoribosylaminoimidazole-succinocarboxamide synthase: HQR01_00655.
Step 9: 1-(5'-Phosphoribosyl)-5-amino-4-(N-succinocarboxamide)-imidazole <=> 1-(5'-Phosphoribosyl)-5-amino-4-imidazolecarboxamide. 1-(5'-Phosphoribosyl)-5-amino-4-(N-succinocarboxamide)-imidazole <=> Fumarate + 1-(5'-Phosphoribosyl)-5-amino-4-imidazolecarboxamide (R04559, EC 4.3.2.2). Catalysed by adenylosuccinate lyase: HQR01_10930.
Step 10: 1-(5'-Phosphoribosyl)-5-amino-4-imidazolecarboxamide <=> 1-(5'-Phosphoribosyl)-5-formamido-4-imidazolecarboxamide. 10-Formyltetrahydrofolate + 1-(5'-Phosphoribosyl)-5-amino-4-imidazolecarboxamide <=> Tetrahydrofolate + 1-(5'-Phosphoribosyl)-5-formamido-4-imidazolecarboxamide (R04560, EC 2.1.2.3). Catalysed by phosphoribosylaminoimidazolecarboxamide formyltransferase / IMP cyclohydrolase: purH (HQR01_05265).
Step 11: 1-(5'-Phosphoribosyl)-5-formamido-4-imidazolecarboxamide <=> IMP. IMP + H2O <=> 1-(5'-Phosphoribosyl)-5-formamido-4-imidazolecarboxamide (R01127, EC 3.5.4.10). Catalysed by phosphoribosylaminoimidazolecarboxamide formyltransferase / IMP cyclohydrolase: purH.

Valine/isoleucine biosynthesis, pyruvate => valine / 2-oxobutanoate => isoleucine (module M00019, complete in this genome)
Step 1: Pyruvate <=> (S)-2-Acetolactate. (S)-2-Acetolactate + CO2 <=> 2 Pyruvate (R00226, EC 2.2.1.6). Catalysed by acetolactate synthase I/II/III large subunit: HQR01_02315, HQR01_07520, ilvB (HQR01_08900); acetolactate synthase I/III small subunit: ilvN (HQR01_08890).
Step 2: (S)-2-Acetolactate <=> 3-Hydroxy-3-methyl-2-oxobutanoic acid (R05071, EC 1.1.1.86). Catalysed by ketol-acid reductoisomerase: ilvC (HQR01_08885).
Step 3: 3-Hydroxy-3-methyl-2-oxobutanoic acid => (R)-2,3-Dihydroxy-3-methylbutanoate. (R)-2,3-Dihydroxy-3-methylbutanoate + NADP+ <=> 3-Hydroxy-3-methyl-2-oxobutanoic acid + NADPH + H+ (R04440, EC 1.1.1.86). Catalysed by ketol-acid reductoisomerase: ilvC.
Alternative to steps 2-3: (S)-2-Acetolactate => (R)-2,3-Dihydroxy-3-methylbutanoate. (R)-2,3-Dihydroxy-3-methylbutanoate + NADP+ <=> (S)-2-Acetolactate + NADPH + H+ (R04439, EC 1.1.1.86). Catalysed by ketol-acid reductoisomerase: ilvC.
Step 4: (R)-2,3-Dihydroxy-3-methylbutanoate <=> 3-Methyl-2-oxobutanoic acid. (R)-2,3-Dihydroxy-3-methylbutanoate <=> 3-Methyl-2-oxobutanoic acid + H2O (R04441, EC 4.2.1.9). Catalysed by dihydroxy-acid dehydratase: ilvD (HQR01_10175).
Step 5: 3-Methyl-2-oxobutanoic acid <=> L-Valine. L-Valine + 2-Oxoglutarate <=> 3-Methyl-2-oxobutanoic acid + L-Glutamate (R01214, EC 2.6.1.42). Catalysed by branched-chain amino acid aminotransferase: HQR01_08270, HQR01_09555.
Step 6: New starting compound: 2-Oxobutanoate <=> (S)-2-Aceto-2-hydroxybutanoate. Pyruvate + 2-Oxobutanoate <=> (S)-2-Aceto-2-hydroxybutanoate + CO2 (R08648, EC 2.2.1.6). Catalysed by acetolactate synthase I/II/III large subunit: HQR01_02315, HQR01_07520, ilvB; acetolactate synthase I/III small subunit: ilvN.
Step 7: (S)-2-Aceto-2-hydroxybutanoate <=> (R)-3-Hydroxy-3-methyl-2-oxopentanoate (R05069, EC 1.1.1.86). Catalysed by ketol-acid reductoisomerase: ilvC.
Step 8: (R)-3-Hydroxy-3-methyl-2-oxopentanoate => (R)-2,3-Dihydroxy-3-methylpentanoate. (R)-2,3-Dihydroxy-3-methylpentanoate + NADP+ <=> (R)-3-Hydroxy-3-methyl-2-oxopentanoate + NADPH + H+ (R05068, EC 1.1.1.86). Catalysed by ketol-acid reductoisomerase: ilvC.
Step 9: (R)-2,3-Dihydroxy-3-methylpentanoate <=> (S)-3-Methyl-2-oxopentanoic acid. (R)-2,3-Dihydroxy-3-methylpentanoate <=> (S)-3-Methyl-2-oxopentanoic acid + H2O (R05070, EC 4.2.1.9). Catalysed by dihydroxy-acid dehydratase: ilvD.
Step 10: (S)-3-Methyl-2-oxopentanoic acid <=> L-Isoleucine. L-Isoleucine + 2-Oxoglutarate <=> (S)-3-Methyl-2-oxopentanoic acid + L-Glutamate (R02199, EC 2.6.1.42). Catalysed by branched-chain amino acid aminotransferase: HQR01_08270, HQR01_09555.

Lysine biosynthesis, succinyl-DAP pathway, aspartate => lysine (module M00016, complete in this genome)
Step 1: L-Aspartate <=> 4-Phospho-L-aspartate. ATP + L-Aspartate <=> ADP + 4-Phospho-L-aspartate (R00480, EC 2.7.2.4). Catalysed by aspartate kinase: HQR01_13290.
Step 2: 4-Phospho-L-aspartate <=> L-Aspartate 4-semialdehyde. L-Aspartate 4-semialdehyde + Orthophosphate + NADP+ <=> 4-Phospho-L-aspartate + NADPH + H+ (R02291, EC 1.2.1.11). Catalysed by aspartate-semialdehyde dehydrogenase: HQR01_10770.
Step 3: L-Aspartate 4-semialdehyde <=> (2S,4S)-4-Hydroxy-2,3,4,5-tetrahydrodipicolinate. L-Aspartate 4-semialdehyde + Pyruvate <=> (2S,4S)-4-Hydroxy-2,3,4,5-tetrahydrodipicolinate + H2O (R10147, EC 4.3.3.7). Catalysed by 4-hydroxy-tetrahydrodipicolinate synthase: HQR01_11110.
